342451.11 (emmamglass/PATHGENN): Glycerolipid metabolism
Organism: Staphylococcus saprophyticus subsp. saprophyticus ATCC 15305 = NCTC 7292
9 reactions and 17 genes.
The model file names no subsystems; reactions are grouped by the subsystem or pathway that their identifiers have in BiGG, VMH, KEGG or MetaCyc, so a group may be only a fragment of its pathway.
The model names genes by KEGG entries, such as ssp:SSP0762. These are probably homologs, not this organism's own genes.

1. D-Glyceraldehyde:Nad+ Oxidoreductase, EC 1.2.1.3
   D-Glyceraldehyde + H2O + NAD -> Glycerate + NADH + 2 H+  (cytosol)
   Genes: ssp:SSP0762 or sld:T261_0279 or ssp:SSP0871

2. Triacylglycerol acylhydrolase, EC 3.1.1.3
   Triglyceride + H2O <-> 1,2-Diacyl-sn-glycerol + H+ + Fatty acid  (cytosol)
   Genes: sxo:SXYL_02472 or ssp:SSP0502 or ssp:SSP2295

3. Monoacylglycerol Acylhydrolase, EC 3.1.1.23, 3.1.1.79
   Glyceride + H2O <-> Glycerol + Carboxylic acid + H+  (cytosol)
   Genes: sarl:SAP2_25020 or dmt:DESME_01210 or snl:BJD96_10735 or thb:N186_08475

4. Diacylglycerol Acylhydrolase, EC 3.1.1.3, 3.1.1.79
   1,2-Diacyl-sn-glycerol + H2O <-> Carboxylic acid + H+ + Glyceride  (cytosol)
   Genes: sxo:SXYL_02472 or ssp:SSP0502 or ssp:SSP2295

5. ATP:glycerol 3-phosphotransferase, EC 2.7.1.30
   ATP + Glycerol <-> ADP + H+ + Glycerol-3-phosphate  (cytosol)
   Genes: ssp:SSP1460

6. ATP:1,2-diacylglycerol 3-phosphotransferase, EC 2.7.1.107
   ATP + 1,2-Diacyl-sn-glycerol <-> ADP + H+ + 1,2-diacyl-sn-glycerol 3-phosphate  (cytosol)
   Genes: ssp:SSP0893 or apr:Apre_0330 or pswu:SY83_10295

7. Diglucosyl diacylglycerol synthase, EC 2.4.1.-, 2.4.1.315
   Glcbeta1->3acyl2Gro + UDP-glucose <-> Diglucosyl-diacylglycerol + UDP  (cytosol)
   Genes: ssp:SSP1768

8. Phosphatidylglycerol:Membrane-Derived-Oligosaccharide-D-Glucose Glycerophosphotransferase, EC 2.7.8.20
   Phosphatidylglycerol + Diglucosyl-diacylglycerol <-> Glycerophosphoglycoglycerolipid + 1,2-Diacyl-sn-glycerol  (cytosol)
   Genes: ssp:SSP2001 or orn:DV701_17895

9. UDPglucose:1,2-diacylglycerol 3-D-glucosyltransferase, EC 2.4.1.157, 2.4.1.336
   UDP-glucose + 1,2-Diacyl-sn-glycerol <-> Glcbeta1->3acyl2Gro + UDP  (cytosol)
   Genes: ssp:SSP1768

Genes: ssp:SSP0762, sld:T261_0279, ssp:SSP0871, sarl:SAP2_25020, dmt:DESME_01210, snl:BJD96_10735, thb:N186_08475, sxo:SXYL_02472, ssp:SSP0502, ssp:SSP2295, ssp:SSP0893, apr:Apre_0330, pswu:SY83_10295, ssp:SSP1768, ssp:SSP2001, orn:DV701_17895, ssp:SSP1460